One subsystem of Path2Models BMID000000140505, a genome-scale metabolic model of Escherichia coli (strain B / REL606): 5 reactions and 6 genes.
The model assigns no subsystems; reactions are grouped by the KEGG pathway of their KEGG reaction, so a group may be only a fragment of its pathway. Arrows are two-way because the pipeline did not curate directions.

- H(+) + NADH(2-) + trans-3-Chloroallyl aldehyde ⇌ 3-chloroprop-2-en-1-ol + NAD(+) in the intracellular. trans-3-Chloro-2-propene-1-ol:NAD+ oxidoreductase (EC 1.1.1.1), encoded by ECB_00310 or ECB_01215 or ECB_01436 or ECB_03444.
- H(+) + NADH(2-) + cis-3-Chloroallyl aldehyde ⇌ cis-3-chloroprop-2-en-1-ol + NAD(+) in the intracellular. cis-3-chloro-2-propene-1-ol:NAD+ oxidoreductase (EC 1.1.1.1), encoded by ECB_00310 or ECB_01215 or ECB_01436 or ECB_03444.
- 4 H(+) + 3 Cl(-) + glyoxylate + NAD(+) ⇌ H(+) + NADH(2-) + trichloroethene + H2O + dioxygen in the intracellular. toluene dioxygenase (EC 1.14.12.11), encoded by ECB_02432 or ECB_02434.
- 5 H(+) + 2 formate + 3 Cl(-) + NAD(+) ⇌ H(+) + NADH(2-) + trichloroethene + 2 H2O + dioxygen in the intracellular. toluene dioxygenase (EC 1.14.12.11), encoded by ECB_02432 or ECB_02434.
- 2 H(+) + NADH(2-) + chloroacetate ⇌ chloroacetaldehyde + H2O + NAD(+) in the intracellular. Chloroacetaldehyde:NAD+ oxidoreductase (EC 1.2.1.-, 1.2.1.3), no gene assigned.

Genes: ECB_00310, ECB_01215, ECB_01436, ECB_03444, ECB_02432, ECB_02434

Subsystem: Chloroalkane and chloroalkene degradation